One subsystem of cerevisiaeMod1accoa (notblank/Sacaromises-B-and-C), a genome-scale metabolic model of Saccharomyces cerevisiae S288C: 5 reactions and 6 genes.
The model file names no subsystems; reactions are grouped by the subsystem or pathway that their identifiers have in BiGG, VMH, KEGG or MetaCyc, so a group may be only a fragment of its pathway.

1. Adentylate kinase  GTP, EC 2.7.4.10, 2.7.4.4
   AMP + GTP <=> ADP + GDP  (mitochondria)
   Genes: ADK2

2. Adenosine monophosphate deaminase, EC 3.5.4.17, 3.5.4.6
   AMP + H2O + H+ => IMP + Ammonium  (cytosol)
   Genes: AMD1

3. Sulfate adenylyltransferase, EC 2.7.7.4
   ATP + H+ + Sulfate => Adenosine 5'-phosphosulfate + Diphosphate  (cytosol)
   Genes: MET3

4. Thioredoxin reductase  NADPH, EC 1.6.4.5, 1.8.1.9
   H+ + Nicotinamide adenine dinucleotide phosphate - reduced + Oxidized thioredoxin => Nicotinamide adenine dinucleotide phosphate + Reduced thioredoxin  (mitochondria)
   Genes: TRR2 and TRX3

5. UMP kinase  nuclear, EC 2.7.4.14, 2.7.4.22, 2.7.4.4
   ATP + UMP <=> ADP + UDP  (nucleus)
   Genes: URA6

Subsystem: Nucleotides